29388.310 (emmamglass/ProbioticsAndWomensHealth): Alanine, aspartate and glutamate metabolism
Organism: Staphylococcus capitis
17 reactions and 23 genes.
The model file names no subsystems; reactions are grouped by the subsystem or pathway that their identifiers have in BiGG, VMH, KEGG or MetaCyc, so a group may be only a fragment of its pathway.
Gene identifiers with a prefix, such as lec:LGMK_02530, appear to be sequence matches in KEGG and can belong to other species.

- L-Asparagine + H2O => NH3 + L-Aspartate in the cytosol. ASNN (EC 3.5.1.1, 3.5.1.38), encoded by lec:LGMK_02530 or slau:SLA_1544 or scap:AYP1020_0786.
- ATP + L-Aspartate + Citrulline => PPi + AMP + 2 H+ + L-Argininosuccinate in the cytosol. ARGSS (EC 6.3.4.5), encoded by scap:AYP1020_0231.
- L-Argininosuccinate <=> L-Arginine + Fumarate in the cytosol. 2-(Nomega-L-arginino)succinate arginine-lyase (fumarate-forming) (EC 4.3.2.1), encoded by scap:AYP1020_0230.
- 2-Oxoglutarate + L-Aspartate <=> L-Glutamate + Oxaloacetate in the cytosol. 2-oxoglutarate-glutamate aminotransferase (EC 2.6.1.1), encoded by got:AXE85_04365.
- 2-Oxoglutarate + GABA <=> 4-Oxobutanoate + L-Glutamate in the cytosol. Gaba Transaminase (EC 2.6.1.19), encoded by scap:AYP1020_1773.
- 1-Pyrroline-5-carboxylate + 2 H2O + NADP <=> NADPH + L-Glutamate + H+ in the cytosol. (S)-1-Pyrroline-5-Carboxylate:Nadp+ Oxidoreductase (EC 1.5.1.12), encoded by let:O77CONTIG1_03057 or scap:AYP1020_1722.
- 2 H2O + NAD + 1-Pyrroline-5-carboxylate <=> NADH + L-Glutamate + H+ in the cytosol. 1-Pyrroline-5-Carboxylate Dehydrogenase (EC 1.5.1.12), encoded by let:O77CONTIG1_03057 or scap:AYP1020_1722.
- NADP + 2 L-Glutamate <=> NADPH + 2-Oxoglutarate + L-Glutamine + H+ in the cytosol. GOGAT (EC 1.4.1.13), encoded by scap:AYP1020_2202 or scap:AYP1020_2203.
- H2O + NADP + L-Glutamate <=> NADPH + NH3 + 2-Oxoglutarate + H+ in the cytosol. Glutamate Dehydrogenase 2 (EC 1.4.1.3, 1.4.1.4), encoded by scap:AYP1020_2202 or scap:AYP1020_2203.
- 2-Oxoglutaramate + H2O <=> NH3 + 2-Oxoglutarate in the cytosol. 2-Oxoglutaramate amidohydrolase (EC 3.5.1.-, 3.5.1.111, 3.5.1.3), encoded by scap:AYP1020_1221.
- H2O + NAD + L-Glutamate <=> NADH + NH3 + 2-Oxoglutarate + H+ in the cytosol. L-Glutamate:NAD+ oxidoreductase (deaminating) (EC 1.4.1.2, 1.4.1.3, 1.4.1.4), encoded by scap:AYP1020_0228.
- H2O + L-Glutamine => NH3 + L-Glutamate in the cytosol. GLUN (EC 3.5.1.2, 3.5.1.38, 6.3.5.4), encoded by ctc:CTC_01706 or haxi:HAALTHF_04080n or scap:AYP1020_0510 or bfm:BP422_16915 or fnc:HMPREF0946_01962 or scap:AYP1020_0509.
- ATP + NH3 + L-Glutamate => ADP + Phosphate + L-Glutamine + H+ in the cytosol. Glutamate-Ammonia Ligase (EC 6.3.1.2), encoded by scap:AYP1020_0618.
- L-Glutamine + D-fructose-6-phosphate <=> L-Glutamate + D-Glucosamine phosphate in the cytosol. Glucosamine--Fructose-6-Phosphate Aminotransferase (Isomerizing) (EC 2.6.1.16), encoded by scap:AYP1020_1340.
- 2-Oxosuccinamate + H2O <=> NH3 + Oxaloacetate in the cytosol. 2-Oxosuccinamate amidohydrolase (EC 3.5.1.-, 3.5.1.3), encoded by scap:AYP1020_1221.
- L-Alanine + Glyoxalate <=> Pyruvate + Glycine in the cytosol. Alanine--Glyoxylate Aminotransferase (EC 2.6.1.44), encoded by zdf:AN401_02935.
- H2O + NAD + L-Alanine <=> NADH + NH3 + Pyruvate + H+ in the cytosol. L-Alanine:NAD+ oxidoreductase (deaminating) (EC 1.4.1.1), encoded by scap:AYP1020_0989.